Cardiolipin Biosynthesis CL(i-12:0/17:0/i-17:0/24:0) (SMP0665271)

Organism: Rattus norvegicus
Category: Metabolite Pathway / Metabolic
Propagated by homology from SMP0224762

Description
Cardiolipin (CL) is an important component of the inner mitochondrial membrane where it constitutes about 20% of the total lipid composition. It is essential for the optimal function of numerous enzymes that are involved in mitochondrial energy metabolism (Wikipedia). Cardiolipin biosynthesis occurs mainly in the mitochondria, but there also exists an alternative synthesis route for CDP-diacylglycerol that takes place in the endoplasmic reticulum. This second route may supplement this pathway. All membrane-localized enzymes are coloured dark green in the image. First, dihydroxyacetone phosphate (or glycerone phosphate) from glycolysis is used by the cytosolic enzyme glycerol-3-phosphate dehydrogenase [NAD(+)] to synthesize sn-glycerol 3-phosphate. Second, the mitochondrial outer membrane enzyme glycerol-3-phosphate acyltransferase esterifies an acyl-group to the sn-1 position of sn-glycerol 3-phosphate to form 1-acyl-sn-glycerol 3-phosphate (lysophosphatidic acid or LPA). Third, the enzyme 1-acyl-sn-glycerol-3-phosphate acyltransferase converts LPA into phosphatidic acid (PA or 1,2-diacyl-sn-glycerol 3-phosphate) by esterifying an acyl-group to the sn-2 position of the glycerol backbone. PA is then transferred to the inner mitochondrial membrane to continue cardiolipin synthesis. Fourth, magnesium-dependent phosphatidate cytidylyltransferase catalyzes the conversion of PA into CDP-diacylglycerol. Fifth, CDP-diacylglycerol--glycerol-3-phosphate 3-phosphatidyltransferase synthesizes phosphatidylglycerophosphate (PGP). Sixth, phosphatidylglycerophosphatase and protein-tyrosine phosphatase dephosphorylates PGP to form phosphatidylglycerol (PG). Last, cardiolipin synthase catalyzes the synthesis of cardiolipin by transferring a phosphatidyl group from a second CDP-diacylglycerol to PG. It requires a divalent metal cation cofactor.

References
PMID 15057822, PMID 22673903, PMID 15489334, PMID 15632090